Phenylalanine metabolism in Ehrlichia chaffeensis str. Saint Vincent
Subsystem of 1249655.3 (emmamglass/PATHGENN), a genome-scale metabolic model of Ehrlichia chaffeensis str. Saint Vincent. It holds 4 reactions and 4 genes.
The model file names no subsystems; reactions are grouped by the subsystem or pathway that their identifiers have in BiGG, VMH, KEGG or MetaCyc, so a group may be only a fragment of its pathway.
The model names genes by KEGG entries, such as glj:GKIL_3369. These are probably homologs, not this organism's own genes.

1. Caffeoyl-CoA O-methyltransferase, EC 2.1.1.104
   S-Adenosyl-L-methionine + Caffeoyl-CoA <-> S-Adenosyl-homocysteine + Feruloyl-CoA + H+  (cytosol)
   Genes: glj:GKIL_3369

2. 2-phenylacetamide amidohydrolase, EC 3.5.1.4
   2-Phenylacetamide + H2O + H+ <-> PACT + NH3  (cytosol)
   Genes: lagg:B0E33_10030

3. 2,3-Dehydroadipyl-Coa Hydratase, EC 4.2.1.17
   (3S)-3-Hydroxyadipyl-CoA <-> 5-Carboxy-2-pentenoyl-CoA + H2O  (cytosol)
   Genes: dex:HWD60_13890

4. Phenylalanine Transaminase, EC 2.6.1.1, 2.6.1.5, 2.6.1.57
   Phenylpyruvate + L-Glutamate <-> L-Phenylalanine + 2-Oxoglutarate  (cytosol)
   Genes: echv:ECHSTV_0393

Genes: glj:GKIL_3369, lagg:B0E33_10030, dex:HWD60_13890, echv:ECHSTV_0393